Cardiolipin Biosynthesis CL(10:0/a-17:0/i-17:0/20:0) (PW181704)

Organism: Homo sapiens
Category: Metabolic

Description:
Cardiolipin (CL) is an important component of the inner mitochondrial membrane where it constitutes about 20% of the total lipid composition. It is essential for the optimal function of numerous enzymes that are involved in mitochondrial energy metabolism (Wikipedia). Cardiolipin biosynthesis occurs mainly in the mitochondria, but there also exists an alternative synthesis route for CDP-diacylglycerol that takes place in the endoplasmic reticulum. This second route may supplement this pathway. All membrane-localized enzymes are coloured dark green in the image. First, dihydroxyacetone phosphate (or glycerone phosphate) from glycolysis is used by the cytosolic enzyme glycerol-3-phosphate dehydrogenase [NAD(+)] to synthesize sn-glycerol 3-phosphate. Second, the mitochondrial outer membrane enzyme glycerol-3-phosphate acyltransferase esterifies an acyl-group to the sn-1 position of sn-glycerol 3-phosphate to form 1-acyl-sn-glycerol 3-phosphate (lysophosphatidic acid or LPA). Third, the enzyme 1-acyl-sn-glycerol-3-phosphate acyltransferase converts LPA into phosphatidic acid (PA or 1,2-diacyl-sn-glycerol 3-phosphate) by esterifying an acyl-group to the sn-2 position of the glycerol backbone. PA is then transferred to the inner mitochondrial membrane to continue cardiolipin synthesis. Fourth, magnesium-dependent phosphatidate cytidylyltransferase catalyzes the conversion of PA into CDP-diacylglycerol. Fifth, CDP-diacylglycerol--glycerol-3-phosphate 3-phosphatidyltransferase synthesizes phosphatidylglycerophosphate (PGP). Sixth, phosphatidylglycerophosphatase and protein-tyrosine phosphatase dephosphorylates PGP to form phosphatidylglycerol (PG). Last, cardiolipin synthase catalyzes the synthesis of cardiolipin by transferring a phosphatidyl group from a second CDP-diacylglycerol to PG. It requires a divalent metal cation cofactor.

References:
PMID 16678169, PMID 21173190, PMID 22409430, PMID 18238778